Keratan sulfate degradation in Homo sapiens
Subsystem of testTissueModel (opencobra/cobratoolbox), a genome-scale metabolic model of Homo sapiens. It holds 75 reactions and 11 genes.

1. alpha-fucosidase, extracellular (FUCASE2e), EC 3.2.1.51
   H2O + keratan sulfate I -> L-Fucose + keratan sulfate I, degradation product 1  (extracellular space)
   Genes: FUCA2

2. alpha-fucosidase, lysosomal (FUCASE2ly), EC 3.2.1.51
   H2O + keratan sulfate I -> L-Fucose + keratan sulfate I, degradation product 1  (lysosome)
   Genes: FUCA1

3. glycosylasparaginase, lysosomal (GASNASE3ly), EC 3.5.1.26
   H2O + keratan sulfate I, degradation product 1 -> protein-linked asparagine residue (N-glycosylation site) + keratan sulfate I, degradation product 2  (lysosome)
   Genes: AGA

4. endo-beta-N-acetylglucosaminidase, lysosomal (ENGASE3ly), EC 3.2.1.96
   H2O + keratan sulfate I, degradation product 2 -> N-Acetyl-D-glucosamine + keratan sulfate I, degradation product 3  (lysosome)

5. sialidase, lysosomal (SIAASE2ly), EC 3.2.1.18
   H2O + keratan sulfate I, degradation product 3 -> N-Acetylneuraminate + keratan sulfate I, degradation product 4  (lysosome)
   Genes: (CTSA) and (GLB1) and (GALNS) and (NEU1)

6. galactose-6-sulfate sulfatase, lysosomal (S6TASE10ly), EC 3.1.6.4
   H2O + keratan sulfate I, degradation product 4 <-> H+ + keratan sulfate I, degradation product 5 + Sulfate  (lysosome)
   Genes: (CTSA) and (GLB1) and (GALNS) and (NEU1)

7. beta-galactosidase, lysosomal (GALASE3ly), EC 3.2.1.23
   2 H2O + keratan sulfate I, degradation product 5 -> 2 D-Galactose + keratan sulfate I, degradation product 6  (lysosome)
   Genes: (CTSA) and (GLB1) and (GALNS) and (NEU1) or (CTSA) and (GLB1)

8. beta-N-acetylhexosaminidase A, lysosomal (NACHEXA9ly)
   3 H2O + keratan sulfate I, degradation product 6 -> 2 N-Acetyl-D-glucosamine + H+ + keratan sulfate I, degradation product 8 + Sulfate  (lysosome)
   Genes: (HEXA) or (HEXA and HEXB)
   Note: Note that this reaction is specific to beta-N-acetylhexosaminidase A and cannot be catalyzed by beta-N-acetylhexosaminidase B (or presumably beta-N-acetylhexosaminidase S). This is also a lumped reaction, representing the cleavage of GalNAc4S or GalNAc6S and N-acetylgalactosamine 4-sulfatase or 6-sulfatase.
NCD

9. beta-galactosidase, lysosomal (GALASE4ly), EC 3.2.1.23
   H2O + keratan sulfate I, degradation product 8 -> D-Galactose + keratan sulfate I, degradation product 9  (lysosome)
   Genes: (CTSA) and (GLB1) and (GALNS) and (NEU1) or (CTSA) and (GLB1)

10. beta-N-acetylhexosaminidase A, lysosomal (NACHEXA10ly)
   2 H2O + keratan sulfate I, degradation product 9 -> N-Acetyl-D-glucosamine + H+ + keratan sulfate I, degradation product 11 + Sulfate  (lysosome)
   Genes: (HEXA) or (HEXA and HEXB)
   Note: Note that this reaction is specific to beta-N-acetylhexosaminidase A and cannot be catalyzed by beta-N-acetylhexosaminidase B (or presumably beta-N-acetylhexosaminidase S). This is also a lumped reaction, representing the cleavage of GalNAc4S or GalNAc6S and N-acetylgalactosamine 4-sulfatase or 6-sulfatase.
NCD

11. beta-galactosidase, lysosomal (GALASE5ly), EC 3.2.1.23
   H2O + keratan sulfate I, degradation product 11 -> D-Galactose + keratan sulfate I, degradation product 12  (lysosome)
   Genes: (CTSA) and (GLB1) and (GALNS) and (NEU1) or (CTSA) and (GLB1)

12. beta-N-acetylhexosaminidase A, lysosomal (NACHEXA11ly)
   2 H2O + keratan sulfate I, degradation product 12 -> N-Acetyl-D-glucosamine + H+ + keratan sulfate I, degradation product 14 + Sulfate  (lysosome)
   Genes: (HEXA) or (HEXA and HEXB)
   Note: Note that this reaction is specific to beta-N-acetylhexosaminidase A and cannot be catalyzed by beta-N-acetylhexosaminidase B (or presumably beta-N-acetylhexosaminidase S). This is also a lumped reaction, representing the cleavage of GalNAc4S or GalNAc6S and N-acetylgalactosamine 4-sulfatase or 6-sulfatase.
NCD

13. beta-galactosidase, lysosomal (GALASE6ly), EC 3.2.1.23
   H2O + keratan sulfate I, degradation product 14 -> D-Galactose + keratan sulfate I, degradation product 15  (lysosome)
   Genes: (CTSA) and (GLB1) and (GALNS) and (NEU1) or (CTSA) and (GLB1)

14. beta-N-acetylhexosaminidase A, lysosomal (NACHEXA12ly)
   2 H2O + keratan sulfate I, degradation product 15 -> N-Acetyl-D-glucosamine + H+ + keratan sulfate I, degradation product 17 + Sulfate  (lysosome)
   Genes: (HEXA) or (HEXA and HEXB)
   Note: Note that this reaction is specific to beta-N-acetylhexosaminidase A and cannot be catalyzed by beta-N-acetylhexosaminidase B (or presumably beta-N-acetylhexosaminidase S). This is also a lumped reaction, representing the cleavage of GalNAc4S or GalNAc6S and N-acetylgalactosamine 4-sulfatase or 6-sulfatase.
NCD

15. beta-galactosidase, lysosomal (GALASE7ly), EC 3.2.1.23
   H2O + keratan sulfate I, degradation product 17 -> D-Galactose + keratan sulfate I, degradation product 18  (lysosome)
   Genes: (CTSA) and (GLB1) and (GALNS) and (NEU1) or (CTSA) and (GLB1)

16. beta-N-acetylhexosaminidase A, lysosomal (NACHEXA13ly)
   2 H2O + keratan sulfate I, degradation product 18 -> N-Acetyl-D-glucosamine + H+ + keratan sulfate I, degradation product 20 + Sulfate  (lysosome)
   Genes: (HEXA) or (HEXA and HEXB)
   Note: Note that this reaction is specific to beta-N-acetylhexosaminidase A and cannot be catalyzed by beta-N-acetylhexosaminidase B (or presumably beta-N-acetylhexosaminidase S). This is also a lumped reaction, representing the cleavage of GalNAc4S or GalNAc6S and N-acetylgalactosamine 4-sulfatase or 6-sulfatase.
NCD

17. beta-galactosidase, lysosomal (GALASE8ly), EC 3.2.1.23
   H2O + keratan sulfate I, degradation product 20 -> D-Galactose + keratan sulfate I, degradation product 21  (lysosome)
   Genes: (CTSA) and (GLB1) and (GALNS) and (NEU1) or (CTSA) and (GLB1)

18. beta-N-acetylhexosaminidase A, lysosomal (NACHEXA14ly)
   2 H2O + keratan sulfate I, degradation product 21 -> N-Acetyl-D-glucosamine + H+ + keratan sulfate I, degradation product 23 + Sulfate  (lysosome)
   Genes: (HEXA) or (HEXA and HEXB)
   Note: Note that this reaction is specific to beta-N-acetylhexosaminidase A and cannot be catalyzed by beta-N-acetylhexosaminidase B (or presumably beta-N-acetylhexosaminidase S). This is also a lumped reaction, representing the cleavage of GalNAc4S or GalNAc6S and N-acetylgalactosamine 4-sulfatase or 6-sulfatase.
NCD

19. beta-galactosidase, lysosomal (GALASE9ly), EC 3.2.1.23
   H2O + keratan sulfate I, degradation product 23 -> D-Galactose + keratan sulfate I, degradation product 24  (lysosome)
   Genes: (CTSA) and (GLB1) and (GALNS) and (NEU1) or (CTSA) and (GLB1)

20. beta-N-acetylhexosaminidase A, lysosomal (NACHEXA15ly)
   2 H2O + keratan sulfate I, degradation product 24 -> N-Acetyl-D-glucosamine + H+ + keratan sulfate I, degradation product 26 + Sulfate  (lysosome)
   Genes: (HEXA) or (HEXA and HEXB)
   Note: Note that this reaction is specific to beta-N-acetylhexosaminidase A and cannot be catalyzed by beta-N-acetylhexosaminidase B (or presumably beta-N-acetylhexosaminidase S). This is also a lumped reaction, representing the cleavage of GalNAc4S or GalNAc6S and N-acetylgalactosamine 4-sulfatase or 6-sulfatase.
NCD

21. beta-galactosidase, lysosomal (GALASE10ly), EC 3.2.1.23
   H2O + keratan sulfate I, degradation product 26 -> D-Galactose + keratan sulfate I, degradation product 27  (lysosome)
   Genes: (CTSA) and (GLB1) and (GALNS) and (NEU1) or (CTSA) and (GLB1)

22. beta-N-acetylhexosaminidase A, lysosomal (NACHEXA16ly)
   2 H2O + keratan sulfate I, degradation product 27 -> N-Acetyl-D-glucosamine + H+ + keratan sulfate I, degradation product 29 + Sulfate  (lysosome)
   Genes: (HEXA) or (HEXA and HEXB)
   Note: Note that this reaction is specific to beta-N-acetylhexosaminidase A and cannot be catalyzed by beta-N-acetylhexosaminidase B (or presumably beta-N-acetylhexosaminidase S). This is also a lumped reaction, representing the cleavage of GalNAc4S or GalNAc6S and N-acetylgalactosamine 4-sulfatase or 6-sulfatase.
NCD

23. beta-galactosidase, lysosomal (GALASE11ly), EC 3.2.1.23
   H2O + keratan sulfate I, degradation product 29 -> D-Galactose + keratan sulfate I, degradation product 30  (lysosome)
   Genes: (CTSA) and (GLB1) and (GALNS) and (NEU1) or (CTSA) and (GLB1)

24. beta-N-acetylhexosaminidase A, lysosomal (NACHEXA17ly)
   2 H2O + keratan sulfate I, degradation product 30 -> N-Acetyl-D-glucosamine + H+ + keratan sulfate I, degradation product 32 + Sulfate  (lysosome)
   Genes: (HEXA) or (HEXA and HEXB)
   Note: Note that this reaction is specific to beta-N-acetylhexosaminidase A and cannot be catalyzed by beta-N-acetylhexosaminidase B (or presumably beta-N-acetylhexosaminidase S). This is also a lumped reaction, representing the cleavage of GalNAc4S or GalNAc6S and N-acetylgalactosamine 4-sulfatase or 6-sulfatase.
NCD

25. beta-galactosidase, lysosomal (GALASE12ly), EC 3.2.1.23
   H2O + keratan sulfate I, degradation product 32 -> D-Galactose + keratan sulfate I, degradation product 33  (lysosome)
   Genes: (CTSA) and (GLB1) and (GALNS) and (NEU1) or (CTSA) and (GLB1)

26. beta-N-acetylhexosaminidase A, lysosomal (NACHEXA18ly)
   2 H2O + keratan sulfate I, degradation product 33 -> N-Acetyl-D-glucosamine + H+ + keratan sulfate I, degradation product 35 + Sulfate  (lysosome)
   Genes: (HEXA) or (HEXA and HEXB)
   Note: Note that this reaction is specific to beta-N-acetylhexosaminidase A and cannot be catalyzed by beta-N-acetylhexosaminidase B (or presumably beta-N-acetylhexosaminidase S). This is also a lumped reaction, representing the cleavage of GalNAc4S or GalNAc6S and N-acetylgalactosamine 4-sulfatase or 6-sulfatase.
NCD

27. beta-galactosidase, lysosomal (GALASE13ly), EC 3.2.1.23
   H2O + keratan sulfate I, degradation product 35 -> D-Galactose + keratan sulfate I, degradation product 36  (lysosome)
   Genes: (CTSA) and (GLB1) and (GALNS) and (NEU1) or (CTSA) and (GLB1)

28. beta-N-acetylhexosaminidase A, lysosomal (NACHEXA19ly)
   2 H2O + keratan sulfate I, degradation product 36 -> N-Acetyl-D-glucosamine + H+ + keratan sulfate I, degradation product 38 + Sulfate  (lysosome)
   Genes: (HEXA) or (HEXA and HEXB)
   Note: Note that this reaction is specific to beta-N-acetylhexosaminidase A and cannot be catalyzed by beta-N-acetylhexosaminidase B (or presumably beta-N-acetylhexosaminidase S). This is also a lumped reaction, representing the cleavage of GalNAc4S or GalNAc6S and N-acetylgalactosamine 4-sulfatase or 6-sulfatase.
NCD

29. beta-galactosidase, lysosomal (GALASE14ly), EC 3.2.1.23
   H2O + keratan sulfate I, degradation product 38 -> D-Galactose + keratan sulfate I, degradation product 39  (lysosome)
   Genes: (CTSA) and (GLB1) and (GALNS) and (NEU1) or (CTSA) and (GLB1)

30. beta-N-acetylhexosaminidase, lysosomal (NACHEX21ly), EC 3.2.1.52
   H2O + keratan sulfate I, degradation product 39 -> N-Acetyl-D-glucosamine + keratan sulfate I, degradation product 40  (lysosome)
   Genes: (HEXB) or (HEXA) or (HEXA and HEXB)

31. beta-galactosidase, lysosomal (GALASE15ly), EC 3.2.1.23
   H2O + keratan sulfate I, degradation product 40 -> D-Galactose + keratan sulfate I, degradation product 41  (lysosome)
   Genes: (CTSA) and (GLB1) and (GALNS) and (NEU1) or (CTSA) and (GLB1)

32. beta-N-acetylhexosaminidase, lysosomal (NACHEX22ly), EC 3.2.1.52
   H2O + keratan sulfate I, degradation product 41 -> N-Acetyl-D-glucosamine + (alpha-D-mannosyl)2-beta-D-mannosyl-N-acetylglucosamine  (lysosome)
   Genes: (HEXB) or (HEXA and HEXB) or (HEXA)

33. N-acetylglucosamine-6-sulfatase, lysosomal (S6TASE11ly), EC 3.1.6.14
   H2O + keratan sulfate I, degradation product 6 <-> H+ + keratan sulfate I, degradation product 7 + Sulfate  (lysosome)
   Genes: GNS

34. beta-N-acetylhexosaminidase, lysosomal (NACHEX10ly), EC 3.2.1.52
   2 H2O + keratan sulfate I, degradation product 7 -> 2 N-Acetyl-D-glucosamine + keratan sulfate I, degradation product 8  (lysosome)
   Genes: (HEXB) or (HEXA) or (HEXA and HEXB)

35. N-acetylglucosamine-6-sulfatase, lysosomal (S6TASE12ly), EC 3.1.6.14
   H2O + keratan sulfate I, degradation product 9 <-> H+ + keratan sulfate I, degradation product 10 + Sulfate  (lysosome)
   Genes: GNS

36. beta-N-acetylhexosaminidase, lysosomal (NACHEX11ly), EC 3.2.1.52
   H2O + keratan sulfate I, degradation product 10 -> N-Acetyl-D-glucosamine + keratan sulfate I, degradation product 11  (lysosome)
   Genes: (HEXA) or (HEXA and HEXB) or (HEXB)

37. N-acetylglucosamine-6-sulfatase, lysosomal (S6TASE13ly), EC 3.1.6.14
   H2O + keratan sulfate I, degradation product 12 <-> H+ + keratan sulfate I, degradation product 13 + Sulfate  (lysosome)
   Genes: GNS

38. beta-N-acetylhexosaminidase, lysosomal (NACHEX12ly), EC 3.2.1.52
   H2O + keratan sulfate I, degradation product 13 -> N-Acetyl-D-glucosamine + keratan sulfate I, degradation product 14  (lysosome)
   Genes: (HEXB) or (HEXA) or (HEXA and HEXB)

39. N-acetylglucosamine-6-sulfatase, lysosomal (S6TASE14ly), EC 3.1.6.14
   H2O + keratan sulfate I, degradation product 15 <-> H+ + keratan sulfate I, degradation product 16 + Sulfate  (lysosome)
   Genes: GNS

40. beta-N-acetylhexosaminidase, lysosomal (NACHEX13ly), EC 3.2.1.52
   H2O + keratan sulfate I, degradation product 16 -> N-Acetyl-D-glucosamine + keratan sulfate I, degradation product 17  (lysosome)
   Genes: (HEXB) or (HEXA) or (HEXA and HEXB)

41. N-acetylglucosamine-6-sulfatase, lysosomal (S6TASE15ly), EC 3.1.6.14
   H2O + keratan sulfate I, degradation product 18 <-> H+ + keratan sulfate I, degradation product 19 + Sulfate  (lysosome)
   Genes: GNS

42. beta-N-acetylhexosaminidase, lysosomal (NACHEX14ly), EC 3.2.1.52
   H2O + keratan sulfate I, degradation product 19 -> N-Acetyl-D-glucosamine + keratan sulfate I, degradation product 20  (lysosome)
   Genes: (HEXA and HEXB) or (HEXB) or (HEXA)

43. N-acetylglucosamine-6-sulfatase, lysosomal (S6TASE16ly), EC 3.1.6.14
   H2O + keratan sulfate I, degradation product 21 <-> H+ + keratan sulfate I, degradation product 22 + Sulfate  (lysosome)
   Genes: GNS

44. beta-N-acetylhexosaminidase, lysosomal (NACHEX15ly), EC 3.2.1.52
   H2O + keratan sulfate I, degradation product 22 -> N-Acetyl-D-glucosamine + keratan sulfate I, degradation product 23  (lysosome)
   Genes: (HEXA and HEXB) or (HEXB) or (HEXA)

45. N-acetylglucosamine-6-sulfatase, lysosomal (S6TASE17ly), EC 3.1.6.14
   H2O + keratan sulfate I, degradation product 24 <-> H+ + keratan sulfate I, degradation product 25 + Sulfate  (lysosome)
   Genes: GNS

46. beta-N-acetylhexosaminidase, lysosomal (NACHEX16ly), EC 3.2.1.52
   H2O + keratan sulfate I, degradation product 25 -> N-Acetyl-D-glucosamine + keratan sulfate I, degradation product 26  (lysosome)
   Genes: (HEXA and HEXB) or (HEXB) or (HEXA)

47. N-acetylglucosamine-6-sulfatase, lysosomal (S6TASE18ly), EC 3.1.6.14
   H2O + keratan sulfate I, degradation product 27 <-> H+ + keratan sulfate I, degradation product 28 + Sulfate  (lysosome)
   Genes: GNS

48. beta-N-acetylhexosaminidase, lysosomal (NACHEX17ly), EC 3.2.1.52
   H2O + keratan sulfate I, degradation product 28 -> N-Acetyl-D-glucosamine + keratan sulfate I, degradation product 29  (lysosome)
   Genes: (HEXB) or (HEXA) or (HEXA and HEXB)

49. N-acetylglucosamine-6-sulfatase, lysosomal (S6TASE19ly), EC 3.1.6.14
   H2O + keratan sulfate I, degradation product 30 <-> H+ + keratan sulfate I, degradation product 31 + Sulfate  (lysosome)
   Genes: GNS

50. beta-N-acetylhexosaminidase, lysosomal (NACHEX18ly), EC 3.2.1.52
   H2O + keratan sulfate I, degradation product 31 -> N-Acetyl-D-glucosamine + keratan sulfate I, degradation product 32  (lysosome)
   Genes: (HEXA) or (HEXA and HEXB) or (HEXB)

51. N-acetylglucosamine-6-sulfatase, lysosomal (S6TASE20ly), EC 3.1.6.14
   H2O + keratan sulfate I, degradation product 33 <-> H+ + keratan sulfate I, degradation product 34 + Sulfate  (lysosome)
   Genes: GNS

52. beta-N-acetylhexosaminidase, lysosomal (NACHEX19ly), EC 3.2.1.52
   H2O + keratan sulfate I, degradation product 34 -> N-Acetyl-D-glucosamine + keratan sulfate I, degradation product 35  (lysosome)
   Genes: (HEXB) or (HEXA and HEXB) or (HEXA)

53. N-acetylglucosamine-6-sulfatase, lysosomal (S6TASE21ly), EC 3.1.6.14
   H2O + keratan sulfate I, degradation product 36 <-> H+ + keratan sulfate I, degradation product 37 + Sulfate  (lysosome)
   Genes: GNS

54. beta-N-acetylhexosaminidase, lysosomal (NACHEX20ly), EC 3.2.1.52
   H2O + keratan sulfate I, degradation product 37 -> N-Acetyl-D-glucosamine + keratan sulfate I, degradation product 38  (lysosome)
   Genes: (HEXA and HEXB) or (HEXB) or (HEXA)

55. galactose-6-sulfate sulfatase, lysosomal (S6TASE22ly), EC 3.1.6.4
   H2O + keratan sulfate II (core 2-linked), degradation product 1 <-> H+ + keratan sulfate II (core 2-linked), degradation product 2 + Sulfate  (lysosome)
   Genes: (CTSA) and (GLB1) and (GALNS) and (NEU1)

56. beta-galactosidase, lysosomal (GALASE16ly), EC 3.2.1.23
   2 H2O + keratan sulfate II (core 2-linked), degradation product 2 -> 2 D-Galactose + keratan sulfate II (core 2-linked), degradation product 3  (lysosome)
   Genes: (CTSA) and (GLB1) and (GALNS) and (NEU1) or (CTSA) and (GLB1)

57. beta-N-acetylhexosaminidase A, lysosomal (NACHEXA20ly)
   2 H2O + keratan sulfate II (core 2-linked), degradation product 3 -> N-Acetyl-D-glucosamine + H+ + keratan sulfate II (core 2-linked), degradation product 5 + Sulfate  (lysosome)
   Genes: (HEXA) or (HEXA and HEXB)
   Note: Note that this reaction is specific to beta-N-acetylhexosaminidase A and cannot be catalyzed by beta-N-acetylhexosaminidase B (or presumably beta-N-acetylhexosaminidase S). This is also a lumped reaction, representing the cleavage of GalNAc4S or GalNAc6S and N-acetylgalactosamine 4-sulfatase or 6-sulfatase.
NCD

58. beta-galactosidase, lysosomal (GALASE17ly), EC 3.2.1.23
   H2O + keratan sulfate II (core 2-linked), degradation product 5 -> D-Galactose + keratan sulfate II (core 2-linked), degradation product 6  (lysosome)
   Genes: (CTSA) and (GLB1) and (GALNS) and (NEU1) or (CTSA) and (GLB1)

59. beta-N-acetylhexosaminidase A, lysosomal (NACHEXA21ly)
   2 H2O + keratan sulfate II (core 2-linked), degradation product 6 -> N-Acetyl-D-glucosamine + H+ + keratan sulfate II (core 2-linked), degradation product 8 + Sulfate  (lysosome)
   Genes: (HEXA) or (HEXA and HEXB)
   Note: Note that this reaction is specific to beta-N-acetylhexosaminidase A and cannot be catalyzed by beta-N-acetylhexosaminidase B (or presumably beta-N-acetylhexosaminidase S). This is also a lumped reaction, representing the cleavage of GalNAc4S or GalNAc6S and N-acetylgalactosamine 4-sulfatase or 6-sulfatase.
NCD

60. beta-galactosidase, lysosomal (GALASE18ly), EC 3.2.1.23
   H2O + keratan sulfate II (core 2-linked), degradation product 8 -> D-Galactose + keratan sulfate II (core 2-linked), degradation product 9  (lysosome)
   Genes: (CTSA) and (GLB1) and (GALNS) and (NEU1) or (CTSA) and (GLB1)

61. beta-N-acetylhexosaminidase, lysosomal (NACHEX25ly), EC 3.2.1.52
   H2O + keratan sulfate II (core 2-linked), degradation product 9 -> N-Acetyl-D-glucosamine + F1alpha  (lysosome)
   Genes: (HEXA and HEXB) or (HEXA) or (HEXB)

62. beta-galactosidase, lysosomal (GALASE19ly), EC 3.2.1.23
   F1alpha + H2O -> Core 6 + D-Galactose  (lysosome)
   Genes: (CTSA) and (GLB1) and (GALNS) and (NEU1) or (CTSA) and (GLB1)

63. N-acetylglucosaminidase, lysosomal (NAGLCAly)
   Core 6 + H2O -> Tn antigen + N-Acetyl-D-glucosamine  (lysosome)
   Note: EC 3.2.1.-
This reaction is my best guess at how the GlcNAc-beta-1,6-GalNAc linkage is cleaved.
NCD

64. N-acetylgalactosaminidase, alpha- (NAGA2ly), EC 3.2.1.49
   Tn antigen + H+ + UDP -> protein-linked serine or threonine residue (O-glycosylation site) + UDP-N-acetyl-D-galactosamine  (lysosome)
   Genes: NAGA
   Note: Alpha-galactosidase B
NJ

65. N-acetylglucosamine-6-sulfatase, lysosomal (S6TASE23ly), EC 3.1.6.14
   H2O + keratan sulfate II (core 2-linked), degradation product 3 <-> H+ + keratan sulfate II (core 2-linked), degradation product 4 + Sulfate  (lysosome)
   Genes: GNS

66. beta-N-acetylhexosaminidase, lysosomal (NACHEX23ly), EC 3.2.1.52
   H2O + keratan sulfate II (core 2-linked), degradation product 4 -> N-Acetyl-D-glucosamine + keratan sulfate II (core 2-linked), degradation product 5  (lysosome)
   Genes: (HEXA and HEXB) or (HEXA) or (HEXB)

67. N-acetylglucosamine-6-sulfatase, lysosomal (S6TASE24ly), EC 3.1.6.14
   H2O + keratan sulfate II (core 2-linked), degradation product 6 <-> H+ + keratan sulfate II (core 2-linked), degradation product 7 + Sulfate  (lysosome)
   Genes: GNS

68. beta-N-acetylhexosaminidase, lysosomal (NACHEX24ly), EC 3.2.1.52
   H2O + keratan sulfate II (core 2-linked), degradation product 7 -> N-Acetyl-D-glucosamine + keratan sulfate II (core 2-linked), degradation product 8  (lysosome)
   Genes: (HEXB) or (HEXA) or (HEXA and HEXB)

69. galactose-6-sulfate sulfatase, lysosomal (S6TASE25ly), EC 3.1.6.4
   H2O + keratan sulfate II (core 4-linked), degradation product 1 <-> H+ + keratan sulfate II (core 4-linked), degradation product 2 + Sulfate  (lysosome)
   Genes: (CTSA) and (GLB1) and (GALNS) and (NEU1)

70. beta-galactosidase, lysosomal (GALASE20ly), EC 3.2.1.23
   2 H2O + keratan sulfate II (core 4-linked), degradation product 2 -> 2 D-Galactose + keratan sulfate II (core 4-linked), degradation product 3  (lysosome)
   Genes: (CTSA) and (GLB1) and (GALNS) and (NEU1) or (CTSA) and (GLB1)

71. beta-N-acetylhexosaminidase A, lysosomal (NACHEXA22ly)
   3 H2O + keratan sulfate II (core 4-linked), degradation product 3 -> 2 N-Acetyl-D-glucosamine + H+ + keratan sulfate II (core 2-linked), degradation product 5 + Sulfate  (lysosome)
   Genes: (HEXA) or (HEXA and HEXB)
   Note: Note that this reaction is specific to beta-N-acetylhexosaminidase A and cannot be catalyzed by beta-N-acetylhexosaminidase B (or presumably beta-N-acetylhexosaminidase S). This is also a lumped reaction, representing the cleavage of GalNAc4S or GalNAc6S and N-acetylgalactosamine 4-sulfatase or 6-sulfatase.
NCD

72. N-acetylglucosamine-6-sulfatase, lysosomal (S6TASE26ly), EC 3.1.6.14
   H2O + keratan sulfate II (core 4-linked), degradation product 3 <-> H+ + keratan sulfate II (core 4-linked), degradation product 4 + Sulfate  (lysosome)
   Genes: GNS

73. beta-N-acetylhexosaminidase, lysosomal (NACHEX26ly), EC 3.2.1.52
   2 H2O + keratan sulfate II (core 4-linked), degradation product 4 -> 2 N-Acetyl-D-glucosamine + keratan sulfate II (core 2-linked), degradation product 5  (lysosome)
   Genes: (HEXA and HEXB) or (HEXA) or (HEXB)

74. sialidase, lysosomal (SIAASE3ly), EC 3.2.1.18
   H2O + keratan sulfate II (core 2-linked) -> N-Acetylneuraminate + keratan sulfate II (core 2-linked), degradation product 1  (lysosome)
   Genes: (CTSA) and (GLB1) and (GALNS) and (NEU1)

75. sialidase, lysosomal (SIAASE4ly), EC 3.2.1.18
   H2O + keratan sulfate II (core 4-linked) -> N-Acetylneuraminate + keratan sulfate II (core 4-linked), degradation product 1  (lysosome)
   Genes: (CTSA) and (GLB1) and (GALNS) and (NEU1)

Genes: FUCA2, FUCA1, CTSA, GLB1, GALNS, NEU1, AGA, HEXB, HEXA, NAGA, GNS